Amino acids and related molecules in Clostridium bolteae 90A9
Subsystem of EMBL GEMs Clostridium bolteae 90A9, a genome-scale metabolic model of Clostridium bolteae 90A9. It holds 15 reactions and 11 genes.
The model file names no subsystems; reactions are grouped by the subsystem or pathway that their identifiers have in BiGG, VMH, KEGG or MetaCyc, so a group may be only a fragment of its pathway.

reaction | equation | compartment | EC | gene rule | PMID
APATi: Tetrahydrodipicolinate acetyltransferase | Acetyl-CoA + H2O + 2,3,4,5-Tetrahydrodipicolinate -> Coenzyme A + N Acetyl L 2 amino 6 oxopimelate | cytosol | 2.3.1.-, 2.3.1.89 | HMPREF1085_RS04510 | -
APTA1i: Acetyl L L diaminopimelate aminotransferase | L-Glutamate + N Acetyl L 2 amino 6 oxopimelate -> 2-Oxoglutarate + N6 Acetyl LL 2 6 diaminopimelate | cytosol | - | HMPREF1085_RS14315 | -
ADPDA: N6 acetyl LL 2 6 diaminoheptanedioate amidohydrolase | H2O + N6 Acetyl LL 2 6 diaminopimelate <-> LL-2,6-Diaminoheptanedioate + Acetate | cytosol | - | HMPREF1085_RS13185 | -
DAAOP: D alanyl aminopeptidase | D-Alanyl-D-alanine + H2O -> 2 D-Alanine | extracellular space | 3.4.13.22 | HMPREF1085_RS25080 | -
DHAD3: Dihydroxy acid dehydratase  2 3 dihydroxy 3 methylpentanoate | (R)-2,3-Dihydroxy-3-methylpentanoate -> H2O + R 2 Oxo 3 methylpentanoate | cytosol | - | ilvD | -
ILEDHr: Isoleucine dehydrogenase | H2O + L-Isoleucine + Nicotinamide adenine dinucleotide <-> H+ + Nicotinamide adenine dinucleotide - reduced + Ammonium + R 2 Oxo 3 methylpentanoate | cytosol | 1.4.1.20, 1.4.1.9 | - | -
DM1PE: 2 3 diketo 5 methylthiopentyl 1 phosphate enolase | 2,3-diketo-5-methylthio-1-phosphopentane <-> H+ + 2 hydroxy 3 keto 5 methylthiopentenyl 1 phosphate | cytosol | 3.1.3.77, 5.3.2.5 | HMPREF1085_RS16095 | -
HKM1PP: 2 hydroxy 3 keto 5 methylthiopentenyl 1 phosphate phophatase | H2O + 2 hydroxy 3 keto 5 methylthiopentenyl 1 phosphate -> H+ + Phosphate + 1 2 dihydroxy 3 keto 5 methylthiopentene | cytosol | - | - | -
IG3PS_1: Imidazole glycerol 3 phosphate synthase | L-Glutamine + 5-[(5-phospho-1-deoxyribulos-1-ylamino)methylideneamino]-1-(5-phosphoribosyl)imidazole-4-carboxamide -> 5-Amino-1-(5-Phospho-D-ribosyl)imidazole-4-carboxamide + D-erythro-1-(Imidazol-4-yl)glycerol 3-phosphate + L-Glutamate + 2 H+ | cytosol | 2.4.2.-, 4.1.3.-, 4.3.2. | hisF | -
OCBT_1: Ornithine carbamoyltransferase | Carbamoyl phosphate + L Ornithine <-> L-Citrulline + H+ + Phosphate | cytosol | 2.1.3.3 | ygeW | -
PRAMPC_1: Phosphoribosyl AMP cyclohydrolase | H+ + H2O + 1-(5-Phosphoribosyl)-AMP -> 1-(5-Phosphoribosyl)-5-[(5-phosphoribosylamino)methylideneamino]imidazole-4-carboxamide | cytosol | 3.5.4.19 | hisIE | -
SHSL3: O succinylhomoserine lyase  methanethiol | O-Succinyl-L-homoserine + Methanethiol -> H+ + L-Methionine + Succinate | cytosol | 4.2.99.9 | - | -
METSR_R2: L methionine R oxide  H2O2 | Hydrogen peroxide + L-Methionine -> H2O + L methionine R oxide | cytosol | - | msrB | -
METSR_R1: L methionine R oxide reductase  trdrd | Reduced thioredoxin + L methionine R oxide -> H2O + L-Methionine + Oxidized thioredoxin | cytosol | - | msrB | -
TRPAS1: Tryptophanase  L cysteine | L-Cysteine + H2O -> H+ + Hydrogen sulfide + Ammonium + Pyruvate | cytosol | 4.4.1.1, 4.4.1.28, 4.4.1.8 | HMPREF1085_RS21420 | -